A KEGG organism pathway
Organism: Amycolatopsis bartoniae (Prokaryotes > Bacteria > Actinomycetota > Amycolatopsis) (part 1 of 3)
The steps and any description are KEGG's general ones. This genome's genes are matched to them by orthology.

[Reaction sequence 1]
Step 1: beta-D-Glucose 6-phosphate <=> D-Glucono-1,5-lactone 6-phosphate. beta-D-Glucose 6-phosphate + NADP+ <=> D-Glucono-1,5-lactone 6-phosphate + NADPH + H+ (R02736, EC 1.1.1.363, 1.1.1.49). Catalysed by glucose-6-phosphate 1-dehydrogenase: zwf (AMYBAR_004236). Alternatively: beta-D-Glucose 6-phosphate + NAD+ <=> D-Glucono-1,5-lactone 6-phosphate + NADH + H+ (R10907, EC 1.1.1.363). Catalysed by glucose-6-phosphate 1-dehydrogenase: zwf.
Step 2: D-Glucono-1,5-lactone 6-phosphate <=> 6-Phospho-D-gluconate. D-Glucono-1,5-lactone 6-phosphate + H2O <=> 6-Phospho-D-gluconate (R02035, EC 3.1.1.31). Catalysed by 6-phosphogluconolactonase: pgl (AMYBAR_004238); 6-phosphogluconolactonase: AMYBAR_002224, AMYBAR_004821.
Step 3: 6-Phospho-D-gluconate <=> D-Ribulose 5-phosphate. 6-Phospho-D-gluconate + NADP+ <=> D-Ribulose 5-phosphate + CO2 + NADPH + H+ (R01528, EC 1.1.1.44). Catalysed by 6-phosphogluconate dehydrogenase: gndA (AMYBAR_007051). Alternatively: 6-Phospho-D-gluconate + NAD+ <=> D-Ribulose 5-phosphate + CO2 + NADH + H+ (R10221, EC 1.1.1.343). Catalysed by 6-phosphogluconate dehydrogenase: gndA.
Step 4: D-Ribulose 5-phosphate <=> D-Xylulose 5-phosphate (R01529, EC 5.1.3.1). Catalysed by ribulose-phosphate 3-epimerase: rpe (AMYBAR_004271).
Step 5: From the product of step 3: D-Ribulose 5-phosphate <=> D-Ribose 5-phosphate. D-Ribose 5-phosphate <=> D-Ribulose 5-phosphate (R01056, EC 5.3.1.6). Catalysed by ribose 5-phosphate isomerase B: AMYBAR_001670.
Step 6: D-Ribose 5-phosphate + D-Xylulose 5-phosphate <=> Sedoheptulose 7-phosphate + D-Glyceraldehyde 3-phosphate. Sedoheptulose 7-phosphate + D-Glyceraldehyde 3-phosphate <=> D-Ribose 5-phosphate + D-Xylulose 5-phosphate (R01641, EC 2.2.1.1). Catalysed by transketolase: tkt (AMYBAR_004233), AMYBAR_005816.
Step 7: Sedoheptulose 7-phosphate + D-Glyceraldehyde 3-phosphate <=> D-Erythrose 4-phosphate + D-Fructose 6-phosphate (R08575, EC 2.2.1.2). Catalysed by transaldolase: tal (AMYBAR_004234).
Step 8: D-Erythrose 4-phosphate + D-Xylulose 5-phosphate <=> D-Fructose 6-phosphate + D-Glyceraldehyde 3-phosphate. D-Fructose 6-phosphate + D-Glyceraldehyde 3-phosphate <=> D-Erythrose 4-phosphate + D-Xylulose 5-phosphate (R01067, EC 2.2.1.1). Catalysed by transketolase: tkt, AMYBAR_005816.
Step 9: D-Fructose 6-phosphate <=> alpha-D-Glucose 6-phosphate. alpha-D-Glucose 6-phosphate <=> D-Fructose 6-phosphate (R13199, EC 5.3.1.9). Catalysed by glucose-6-phosphate isomerase: AMYBAR_004235.
Step 10: alpha-D-Glucose 6-phosphate <=> beta-D-Glucose 6-phosphate (R02739, EC 5.3.1.9). Catalysed by glucose-6-phosphate isomerase: AMYBAR_004235.

[Reaction sequence 2]
Step 1: L-Aspartate <=> 4-Phospho-L-aspartate. ATP + L-Aspartate <=> ADP + 4-Phospho-L-aspartate (R00480, EC 2.7.2.4). Catalysed by aspartate kinase: AMYBAR_007019.
Step 2: 4-Phospho-L-aspartate <=> L-Aspartate 4-semialdehyde. L-Aspartate 4-semialdehyde + Orthophosphate + NADP+ <=> 4-Phospho-L-aspartate + NADPH + H+ (R02291, EC 1.2.1.11). Catalysed by aspartate-semialdehyde dehydrogenase: AMYBAR_007018.
Step 3: L-Aspartate 4-semialdehyde <=> L-2,4-Diaminobutanoate. L-Glutamate + L-Aspartate 4-semialdehyde <=> 2-Oxoglutarate + L-2,4-Diaminobutanoate (R06977, EC 2.6.1.76). Catalysed by diaminobutyrate-2-oxoglutarate transaminase: ectB (AMYBAR_006833).
Step 4: L-2,4-Diaminobutanoate <=> N(gamma)-Acetyldiaminobutyrate. L-2,4-Diaminobutanoate + Acetyl-CoA <=> N(gamma)-Acetyldiaminobutyrate + CoA (R06978, EC 2.3.1.178). Catalysed by L-2,4-diaminobutyric acid acetyltransferase: ectA (AMYBAR_006834).
Step 5: N(gamma)-Acetyldiaminobutyrate <=> Ectoine. N(gamma)-Acetyldiaminobutyrate <=> H2O + Ectoine (R06979, EC 4.2.1.108). Catalysed by L-ectoine synthase: AMYBAR_006832.

[Reaction sequence 3]
Step 1: beta-D-Glucose 6-phosphate <=> D-Glucono-1,5-lactone 6-phosphate. Reaction R02736 (zwf), as in step 1 of reaction sequence 1.
Step 2: D-Glucono-1,5-lactone 6-phosphate <=> 6-Phospho-D-gluconate. Reaction R02035 (pgl, AMYBAR_002224, AMYBAR_004821), as in step 2 of reaction sequence 1.
Step 3: 6-Phospho-D-gluconate <=> 2-Dehydro-3-deoxy-6-phospho-D-gluconate. 6-Phospho-D-gluconate <=> 2-Dehydro-3-deoxy-6-phospho-D-gluconate + H2O (R02036, EC 4.2.1.12). Catalysed by phosphogluconate dehydratase: edd (AMYBAR_005749).
Step 4: 2-Dehydro-3-deoxy-6-phospho-D-gluconate <=> D-Glyceraldehyde 3-phosphate + Pyruvate (R05605, EC 4.1.2.14). Catalysed by 2-dehydro-3-deoxyphosphogluconate aldolase / (4S)-4-hydroxy-2-oxoglutarate aldolase: AMYBAR_001361, eda (AMYBAR_001955), eda (AMYBAR_005750).

[Reaction sequence 4]
Step 1: Sulfate <=> Adenylyl sulfate. ATP + Sulfate <=> Diphosphate + Adenylyl sulfate (R00529, EC 2.7.7.4). Catalysed by bifunctional enzyme CysN/CysC: cysC (AMYBAR_002018), cysC (AMYBAR_003209); sulfate adenylyltransferase subunit 1: AMYBAR_001786; sulfate adenylyltransferase subunit 2: cysD (AMYBAR_001787), cysD (AMYBAR_002017), cysD (AMYBAR_003210).
Step 2: Adenylyl sulfate <=> 3'-Phosphoadenylyl sulfate. ATP + Adenylyl sulfate <=> ADP + 3'-Phosphoadenylyl sulfate (R00509, EC 2.7.1.25). Catalysed by bifunctional enzyme CysN/CysC: cysC.
Step 3: 3'-Phosphoadenylyl sulfate <=> Sulfite. Thioredoxin + 3'-Phosphoadenylyl sulfate <=> Thioredoxin disulfide + Sulfite + Adenosine 3',5'-bisphosphate (R02021, EC 1.8.4.8). Catalysed by phosphoadenosine phosphosulfate reductase: AMYBAR_001788.
Step 4: Sulfite <=> Hydrogen sulfide. Hydrogen sulfide + 6 Oxidized ferredoxin + 3 H2O <=> Sulfite + 6 Reduced ferredoxin + 6 H+ (R00859, EC 1.8.7.1). Catalysed by sulfite reductase (ferredoxin): AMYBAR_001790.

[Reaction sequence 5 (genes listed for only part of it)]
Step 1: Acetyl-CoA <=> Pyruvate. 2 Reduced ferredoxin + Acetyl-CoA + CO2 + 2 H+ <=> 2 Oxidized ferredoxin + Pyruvate + CoA (R01196, EC 1.2.7.11). Catalysed by 2-oxoglutarate/2-oxoacid ferredoxin oxidoreductase subunit alpha: AMYBAR_000490; 2-oxoglutarate/2-oxoacid ferredoxin oxidoreductase subunit beta: AMYBAR_000489.
Step 2: Pyruvate <=> Phosphoenolpyruvate. ATP + Pyruvate + Orthophosphate <=> AMP + Phosphoenolpyruvate + Diphosphate (R00206, EC 2.7.9.1). Catalysed by pyruvate, orthophosphate dikinase: AMYBAR_006694.
Step 3: Phosphoenolpyruvate <=> Oxaloacetate. Reaction R00345. No gene is listed for this step.
Alternative to steps 2-3: Pyruvate <=> Oxaloacetate. ATP + Pyruvate + HCO3- <=> ADP + Orthophosphate + Oxaloacetate (R00344, EC 6.4.1.1). Catalysed by pyruvate carboxylase: AMYBAR_001531.
Step 4: Oxaloacetate <=> (S)-Malate. (S)-Malate + NAD+ <=> Oxaloacetate + NADH + H+ (R00342, EC 1.1.1.37). Catalysed by malate dehydrogenase: AMYBAR_002975.
Step 5: (S)-Malate <=> Fumarate. (S)-Malate <=> Fumarate + H2O (R01082, EC 4.2.1.2). Catalysed by fumarate hydratase, class I: AMYBAR_005520; fumarate hydratase, class II: AMYBAR_006409.
Step 6: Fumarate <=> Succinate. Quinone + Succinate <=> Hydroquinone + Fumarate (R02164, EC 1.3.5.1). Catalysed by succinate dehydrogenase flavoprotein subunit: sdhA (AMYBAR_000769), AMYBAR_005746; succinate dehydrogenase iron-sulfur subunit: AMYBAR_000768, AMYBAR_005745; succinate dehydrogenase cytochrome b subunit: sdhC (AMYBAR_000771); succinate dehydrogenase membrane anchor subunit: AMYBAR_000770.
Step 7: Succinate <=> Succinyl-CoA. ATP + Succinate + CoA <=> ADP + Orthophosphate + Succinyl-CoA (R00405, EC 6.2.1.5). Catalysed by succinyl-CoA synthetase alpha subunit: sucD (AMYBAR_000727), sucD (AMYBAR_005731); succinyl-CoA synthetase beta subunit: sucC (AMYBAR_000726), sucC (AMYBAR_005730).
Step 8: Succinyl-CoA <=> 2-Oxoglutarate. 2 Reduced ferredoxin + Succinyl-CoA + CO2 + 2 H+ <=> 2 Oxidized ferredoxin + 2-Oxoglutarate + CoA (R01197, EC 1.2.7.11, 1.2.7.3). Catalysed by 2-oxoglutarate/2-oxoacid ferredoxin oxidoreductase subunit alpha: AMYBAR_000490; 2-oxoglutarate/2-oxoacid ferredoxin oxidoreductase subunit beta: AMYBAR_000489.
Step 9: 2-Oxoglutarate <=> Isocitrate. Isocitrate + NADP+ <=> 2-Oxoglutarate + CO2 + NADPH + H+ (R00267, EC 1.1.1.42). Catalysed by isocitrate dehydrogenase: AMYBAR_000746.
Step 10: Isocitrate <=> cis-Aconitate. Isocitrate <=> cis-Aconitate + H2O (R01900, EC 4.2.1.3). Catalysed by aconitate hydratase A / 2-methylisocitrate dehydratase: AMYBAR_002828.
Step 11: cis-Aconitate <=> Citrate. Citrate <=> cis-Aconitate + H2O (R01325, EC 4.2.1.3). Catalysed by aconitate hydratase A / 2-methylisocitrate dehydratase: AMYBAR_002828.
Step 12: Citrate <=> (3S)-Citryl-CoA. Reaction R01322. No gene is listed for this step.
Step 13: (3S)-Citryl-CoA <=> Oxaloacetate + Acetyl-CoA. Reaction R00354. No gene is listed for this step.

[Reaction sequence 6 (genes listed for only part of it)]
Step 1: CO2 + D-Ribulose 1,5-bisphosphate <=> 3-Phospho-D-glycerate. Reaction R00024. No gene is listed for this step.
Step 2: 3-Phospho-D-glycerate <=> 3-Phospho-D-glyceroyl phosphate. ATP + 3-Phospho-D-glycerate <=> ADP + 3-Phospho-D-glyceroyl phosphate (R01512, EC 2.7.2.3). Catalysed by phosphoglycerate kinase: AMYBAR_004243.
Step 3: 3-Phospho-D-glyceroyl phosphate <=> D-Glyceraldehyde 3-phosphate. D-Glyceraldehyde 3-phosphate + Orthophosphate + NAD+ <=> 3-Phospho-D-glyceroyl phosphate + NADH + H+ (R01061, EC 1.2.1.12). Catalysed by glyceraldehyde 3-phosphate dehydrogenase (phosphorylating): gap (AMYBAR_004244), gap (AMYBAR_004932).
Step 4: D-Glyceraldehyde 3-phosphate <=> Glycerone phosphate (R01015, EC 5.3.1.1). Catalysed by triosephosphate isomerase (TIM): tpiA (AMYBAR_004242).
Step 5: D-Glyceraldehyde 3-phosphate + Glycerone phosphate <=> D-Fructose 1,6-bisphosphate. D-Fructose 1,6-bisphosphate <=> Glycerone phosphate + D-Glyceraldehyde 3-phosphate (R01068, EC 4.1.2.13). Catalysed by fructose-bisphosphate aldolase, class II: AMYBAR_004523, AMYBAR_005021, fbaA (AMYBAR_007187).
Step 6: D-Fructose 1,6-bisphosphate <=> D-Fructose 6-phosphate. D-Fructose 1,6-bisphosphate + H2O <=> D-Fructose 6-phosphate + Orthophosphate (R00762, EC 3.1.3.11). Catalysed by fructose-1,6-bisphosphatase II: glpX (AMYBAR_006406).
Step 7: D-Fructose 6-phosphate + D-Glyceraldehyde 3-phosphate <=> D-Erythrose 4-phosphate + D-Xylulose 5-phosphate. Reaction R01067 (tkt, AMYBAR_005816), as in step 8 of reaction sequence 1.
Step 8: D-Erythrose 4-phosphate + Glycerone phosphate <=> Sedoheptulose 1,7-bisphosphate. Sedoheptulose 1,7-bisphosphate <=> Glycerone phosphate + D-Erythrose 4-phosphate (R01829, EC 4.1.2.13). Catalysed by fructose-bisphosphate aldolase, class II: AMYBAR_004523, AMYBAR_005021, fbaA.
Step 9: From the product of step 7: D-Erythrose 4-phosphate + D-Fructose 6-phosphate <=> Sedoheptulose 7-phosphate + D-Glyceraldehyde 3-phosphate. Reaction R08575 (tal), as in step 7 of reaction sequence 1.
Step 10: From the product of step 8: Sedoheptulose 1,7-bisphosphate <=> Sedoheptulose 7-phosphate. Reaction R01845. No gene is listed for this step.
Step 11: Sedoheptulose 7-phosphate + D-Glyceraldehyde 3-phosphate <=> D-Ribose 5-phosphate + D-Xylulose 5-phosphate. Reaction R01641 (tkt, AMYBAR_005816), as in step 6 of reaction sequence 1.
Step 12: D-Ribose 5-phosphate <=> D-Ribulose 5-phosphate. Reaction R01056 (AMYBAR_001670), as in step 5 of reaction sequence 1.
Step 13: From the product of step 11: D-Xylulose 5-phosphate <=> D-Ribulose 5-phosphate. Reaction R01529 (rpe), as in step 4 of reaction sequence 1.
Step 14: D-Ribulose 5-phosphate <=> D-Ribulose 1,5-bisphosphate. Reaction R01523. No gene is listed for this step.

[Reaction sequence 7 (genes listed for only part of it)]
Step 1: Oxaloacetate + Acetyl-CoA <=> Citrate. Citrate + CoA <=> Acetyl-CoA + H2O + Oxaloacetate (R00351, EC 2.3.3.1). Catalysed by citrate synthase: AMYBAR_001989, AMYBAR_002584, AMYBAR_006697, AMYBAR_006716.
Step 2: Citrate <=> cis-Aconitate. Reaction R01325 (AMYBAR_002828), as in step 11 of reaction sequence 5.
Step 3: cis-Aconitate <=> Isocitrate. Reaction R01900 (AMYBAR_002828), as in step 10 of reaction sequence 5.
Step 4: Isocitrate <=> Oxalosuccinate. Isocitrate + NADP+ <=> Oxalosuccinate + NADPH + H+ (R01899, EC 1.1.1.42). Catalysed by isocitrate dehydrogenase: AMYBAR_000746.
Step 5: Oxalosuccinate <=> 2-Oxoglutarate. Oxalosuccinate <=> 2-Oxoglutarate + CO2 (R00268, EC 1.1.1.42). Catalysed by isocitrate dehydrogenase: AMYBAR_000746.
Step 6: 2-Oxoglutarate <=> L-Glutamate. L-Glutamate + NADP+ + H2O <=> 2-Oxoglutarate + Ammonia + NADPH + H+ (R00248, EC 1.4.1.13, 1.4.1.3). Catalysed by glutamate dehydrogenase (NAD(P)+): AMYBAR_004421; glutamate synthase (NADPH) large chain: gltB (AMYBAR_005789), gltB (AMYBAR_006053); glutamate synthase (NADPH) small chain: AMYBAR_005788, AMYBAR_006054.
Step 7: L-Glutamate <=> L-threo-3-Methylaspartate. L-threo-3-Methylaspartate <=> L-Glutamate (R00262, EC 5.4.99.1). Catalysed by methylaspartate mutase sigma subunit: AMYBAR_005273, AMYBAR_006057; methylaspartate mutase epsilon subunit: AMYBAR_005272, AMYBAR_006056.
Step 8: L-threo-3-Methylaspartate <=> Mesaconate. Reaction R03696. No gene is listed for this step.
Step 9: Mesaconate <=> 2-Methylfumaryl-CoA. Reaction R10904. No gene is listed for this step.
Step 10: 2-Methylfumaryl-CoA <=> L-erythro-3-Methylmalyl-CoA. Reaction R05076. No gene is listed for this step.
Step 11: L-erythro-3-Methylmalyl-CoA <=> Glyoxylate. Propanoyl-CoA + Glyoxylate <=> L-erythro-3-Methylmalyl-CoA (R00934, EC 4.1.3.24). Catalysed by malyl-CoA/(S)-citramalyl-CoA lyase: AMYBAR_000058.
Step 12: Glyoxylate + Acetyl-CoA <=> L-Malyl-CoA. L-Malyl-CoA <=> Acetyl-CoA + Glyoxylate (R00473, EC 4.1.3.24). Catalysed by malyl-CoA/(S)-citramalyl-CoA lyase: AMYBAR_000058.
Step 13: L-Malyl-CoA <=> (S)-Malate. Reaction R10612. No gene is listed for this step.
Step 14: (S)-Malate <=> Oxaloacetate. Reaction R00342 (AMYBAR_002975), as in step 4 of reaction sequence 5.

[Reaction sequence 8 (genes listed for only part of it)]
Step 1: Acetyl-CoA <=> Acetoacetyl-CoA. 2 Acetyl-CoA <=> CoA + Acetoacetyl-CoA (R00238, EC 2.3.1.16, 2.3.1.9). Catalysed by acetyl-CoA C-acetyltransferase: AMYBAR_003878, AMYBAR_003941, AMYBAR_003954, AMYBAR_004051, AMYBAR_004092, AMYBAR_004664, AMYBAR_005532, AMYBAR_006157, AMYBAR_006280, AMYBAR_006440, AMYBAR_007291; acetyl-CoA acyltransferase: AMYBAR_003732, AMYBAR_004653, AMYBAR_005462, AMYBAR_005534, AMYBAR_005551.
Step 2: Acetoacetyl-CoA <=> (R)-3-Hydroxybutanoyl-CoA. (R)-3-Hydroxybutanoyl-CoA + NADP+ <=> Acetoacetyl-CoA + NADPH + H+ (R01977, EC 1.1.1.36). Catalysed by acetoacetyl-CoA reductase: AMYBAR_003890.
Step 3: (R)-3-Hydroxybutanoyl-CoA <=> Crotonoyl-CoA. Reaction R03027. No gene is listed for this step.
Step 4: Crotonoyl-CoA <=> (2S)-Ethylmalonyl-CoA. Reaction R09291. No gene is listed for this step.
Step 5: (2S)-Ethylmalonyl-CoA <=> (2R)-Ethylmalonyl-CoA (R09979, EC 5.1.99.1). Catalysed by methylmalonyl-CoA/ethylmalonyl-CoA epimerase: mce (AMYBAR_006158).
Step 6: (2R)-Ethylmalonyl-CoA <=> (2S)-Methylsuccinyl-CoA (R09292, EC 5.4.99.63). Catalysed by ethylmalonyl-CoA mutase: AMYBAR_001320.
Step 7: (2S)-Methylsuccinyl-CoA <=> 2-Methylfumaryl-CoA. Reaction R09293. No gene is listed for this step.
Step 8: 2-Methylfumaryl-CoA <=> L-erythro-3-Methylmalyl-CoA. Reaction R05076. No gene is listed for this step.
Step 9: L-erythro-3-Methylmalyl-CoA <=> Propanoyl-CoA + Glyoxylate. Reaction R00934 (AMYBAR_000058), as in step 11 of reaction sequence 7.
Step 10: Glyoxylate <=> L-Malyl-CoA. Reaction R00473 (AMYBAR_000058), as in step 12 of reaction sequence 7.
Step 11: L-Malyl-CoA <=> (S)-Malate. Reaction R10612. No gene is listed for this step.
Step 12: From the product of step 9: Propanoyl-CoA <=> (S)-Methylmalonyl-CoA. ATP + Propanoyl-CoA + HCO3- <=> ADP + Orthophosphate + (S)-Methylmalonyl-CoA (R01859, EC 6.4.1.3). Catalysed by acetyl-CoA/propionyl-CoA/long-chain acyl-CoA carboxylase, biotin carboxylase, biotin carboxyl carrier protein: AMYBAR_000838; propionyl-CoA/long-chain acyl-CoA carboxylase carboxyl transferase subunit: AMYBAR_000850; acyl-CoA carboxylase epsilon subunit: AMYBAR_000849.
Step 13: (S)-Methylmalonyl-CoA <=> (R)-Methylmalonyl-CoA. (R)-Methylmalonyl-CoA <=> (S)-Methylmalonyl-CoA (R02765, EC 5.1.99.1). Catalysed by methylmalonyl-CoA/ethylmalonyl-CoA epimerase: mce.
Step 14: (R)-Methylmalonyl-CoA <=> Succinyl-CoA (R00833, EC 5.4.99.2). Catalysed by methylmalonyl-CoA mutase: AMYBAR_000823, scpA (AMYBAR_000824).

[Reaction sequence 9]
Step 1: Phenylacetic acid <=> Phenylacetyl-CoA. ATP + Phenylacetic acid + CoA <=> AMP + Diphosphate + Phenylacetyl-CoA (R02539, EC 6.2.1.30). Catalysed by phenylacetate-CoA ligase: AMYBAR_002607, AMYBAR_003910, AMYBAR_003978, AMYBAR_004041, AMYBAR_004665, paaF (AMYBAR_005327).
Step 2: Phenylacetyl-CoA <=> 2-(1,2-Epoxy-1,2-dihydrophenyl)acetyl-CoA. Phenylacetyl-CoA + Oxygen + NADPH + H+ <=> 2-(1,2-Epoxy-1,2-dihydrophenyl)acetyl-CoA + H2O + NADP+ (R09838, EC 1.14.13.149). Catalysed by ring-1,2-phenylacetyl-CoA epoxidase subunit PaaA: paaA (AMYBAR_005324); ring-1,2-phenylacetyl-CoA epoxidase subunit PaaB: paaB (AMYBAR_005323); ring-1,2-phenylacetyl-CoA epoxidase subunit PaaC: paaC (AMYBAR_005322); ring-1,2-phenylacetyl-CoA epoxidase subunit PaaD: paaJ (AMYBAR_005321); ring-1,2-phenylacetyl-CoA epoxidase subunit PaaE: paaK (AMYBAR_005320).
Step 3: 2-(1,2-Epoxy-1,2-dihydrophenyl)acetyl-CoA <=> 2-Oxepin-2(3H)-ylideneacetyl-CoA (R09837, EC 5.3.3.18). Catalysed by 2-(1,2-epoxy-1,2-dihydrophenyl)acetyl-CoA isomerase: AMYBAR_000950, AMYBAR_003940, AMYBAR_006668.
Step 4: 2-Oxepin-2(3H)-ylideneacetyl-CoA <=> 3-Oxo-5,6-dehydrosuberyl-CoA semialdehyde. 2-Oxepin-2(3H)-ylideneacetyl-CoA + H2O <=> 3-Oxo-5,6-dehydrosuberyl-CoA semialdehyde (R09836, EC 3.3.2.12). Catalysed by oxepin-CoA hydrolase / 3-oxo-5,6-dehydrosuberyl-CoA semialdehyde dehydrogenase: paaZ (AMYBAR_005325).
Step 5: 3-Oxo-5,6-dehydrosuberyl-CoA semialdehyde <=> 3-Oxo-5,6-dehydrosuberyl-CoA. 3-Oxo-5,6-dehydrosuberyl-CoA semialdehyde + NADP+ + H2O <=> 3-Oxo-5,6-dehydrosuberyl-CoA + NADPH + H+ (R09820, EC 1.2.1.91). Catalysed by oxepin-CoA hydrolase / 3-oxo-5,6-dehydrosuberyl-CoA semialdehyde dehydrogenase: paaZ.
Step 6: 3-Oxo-5,6-dehydrosuberyl-CoA <=> 5-Carboxy-2-pentenoyl-CoA. 3-Oxo-5,6-dehydrosuberyl-CoA + CoA <=> 5-Carboxy-2-pentenoyl-CoA + Acetyl-CoA (R09839, EC 2.3.1.223). Catalysed by 2-(1,2-epoxy-1,2-dihydrophenyl)acetyl-CoA isomerase: AMYBAR_000950, AMYBAR_003940, AMYBAR_006668.
Step 7: 5-Carboxy-2-pentenoyl-CoA <=> (3S)-3-Hydroxyadipyl-CoA. 5-Carboxy-2-pentenoyl-CoA + H2O <=> (3S)-3-Hydroxyadipyl-CoA (R06942, EC 4.2.1.17). Catalysed by enoyl-CoA hydratase: AMYBAR_000491, AMYBAR_002435, AMYBAR_003969, AMYBAR_004037, AMYBAR_004659, AMYBAR_004668, AMYBAR_006134; 3-hydroxyacyl-CoA dehydrogenase / enoyl-CoA hydratase / 3-hydroxybutyryl-CoA epimerase: AMYBAR_006279.
Step 8: (3S)-3-Hydroxyadipyl-CoA <=> 3-Oxoadipyl-CoA. (3S)-3-Hydroxyadipyl-CoA + NAD+ <=> 3-Oxoadipyl-CoA + NADH + H+ (R06941, EC 1.1.1.157, 1.1.1.35). Catalysed by 3-hydroxybutyryl-CoA dehydrogenase: AMYBAR_003730, AMYBAR_004663, AMYBAR_007246; 3-hydroxyacyl-CoA dehydrogenase / enoyl-CoA hydratase / 3-hydroxybutyryl-CoA epimerase: AMYBAR_006279.
Step 9: 3-Oxoadipyl-CoA <=> Succinyl-CoA. Succinyl-CoA + Acetyl-CoA <=> CoA + 3-Oxoadipyl-CoA (R00829, EC 2.3.1.16). Catalysed by acetyl-CoA acyltransferase: AMYBAR_003732, AMYBAR_004653, AMYBAR_005462, AMYBAR_005534, AMYBAR_005551.

[Reaction sequence 10 (genes listed for only part of it)]
Step 1: Glycine <=> L-Serine. 5,10-Methylenetetrahydrofolate + Glycine + H2O <=> Tetrahydrofolate + L-Serine (R00945, EC 2.1.2.1). Catalysed by glycine hydroxymethyltransferase: glyA (AMYBAR_006946).
Step 2: L-Serine <=> Hydroxypyruvate. Reaction R00588. No gene is listed for this step.
Step 3: Hydroxypyruvate <=> D-Glycerate. D-Glycerate + NAD+ <=> Hydroxypyruvate + NADH + H+ (R01388, EC 1.1.1.26). Catalysed by glyoxylate reductase: AMYBAR_006022.
Step 4: D-Glycerate <=> 2-Phospho-D-glycerate. D-Glycerate + ATP <=> 2-Phospho-D-glycerate + ADP (R08572, EC 2.7.1.165). Catalysed by glycerate 2-kinase: AMYBAR_005627; glycerate 2-kinase: AMYBAR_002000.
Step 5: 2-Phospho-D-glycerate <=> Phosphoenolpyruvate. 2-Phospho-D-glycerate <=> Phosphoenolpyruvate + H2O (R00658, EC 4.2.1.11). Catalysed by enolase 1/2/3: eno (AMYBAR_006481).
Step 6: Phosphoenolpyruvate <=> Oxaloacetate. Reaction R00345. No gene is listed for this step.
Step 7: Oxaloacetate <=> (S)-Malate. Reaction R00342 (AMYBAR_002975), as in step 4 of reaction sequence 5.
Step 8: (S)-Malate <=> L-Malyl-CoA. Reaction R01256. No gene is listed for this step.
Step 9: L-Malyl-CoA <=> Glyoxylate. Reaction R00473 (AMYBAR_000058), as in step 12 of reaction sequence 7.
Step 10: Glyoxylate <=> Glycine. Reaction R00588. No gene is listed for this step.

[Reaction sequence 11]
Step 1: 5-Amino-6-(1-D-ribitylamino)uracil <=> 5-Amino-5-(4-hydroxybenzyl)-6-(D-ribitylimino)-5,6-dihydrouracil. 5-Amino-6-(1-D-ribitylamino)uracil + L-Tyrosine + S-Adenosyl-L-methionine <=> 5-Amino-5-(4-hydroxybenzyl)-6-(D-ribitylimino)-5,6-dihydrouracil + Iminoglycine + L-Methionine + 5'-Deoxyadenosine (R12161, EC 2.5.1.147). Catalysed by FO synthase: AMYBAR_006210.
Step 2: 5-Amino-5-(4-hydroxybenzyl)-6-(D-ribitylimino)-5,6-dihydrouracil <=> 7,8-Didemethyl-8-hydroxy-5-deazariboflavin. 5-Amino-5-(4-hydroxybenzyl)-6-(D-ribitylimino)-5,6-dihydrouracil + S-Adenosyl-L-methionine <=> 7,8-Didemethyl-8-hydroxy-5-deazariboflavin + Ammonia + L-Methionine + 5'-Deoxyadenosine (R12162, EC 4.3.1.32). Catalysed by FO synthase: AMYBAR_006210.
Step 3: New starting compound: (2S)-2-Phospholactate <=> (2S)-Lactyl-2-diphospho-5'-guanosine. (2S)-2-Phospholactate + GTP <=> (2S)-Lactyl-2-diphospho-5'-guanosine + Diphosphate (R09397, EC 2.7.7.68). Catalysed by 2-phospho-L-lactate/phosphoenolpyruvate guanylyltransferase: cofC (AMYBAR_001513).
Step 4: (2S)-Lactyl-2-diphospho-5'-guanosine + 7,8-Didemethyl-8-hydroxy-5-deazariboflavin <=> Coenzyme F420-0. 7,8-Didemethyl-8-hydroxy-5-deazariboflavin + (2S)-Lactyl-2-diphospho-5'-guanosine <=> Coenzyme F420-0 + GMP (R09398, EC 2.7.8.28). Catalysed by LPPG:FO 2-phospho-L-lactate transferase: cofD (AMYBAR_000935).
Step 5: Coenzyme F420-0 <=> Coenzyme F420-1. Coenzyme F420-0 + GTP + L-Glutamate <=> Coenzyme F420-1 + GDP + Orthophosphate (R09399, EC 6.3.2.31). Catalysed by dehydro coenzyme F420 reductase / coenzyme F420-0:L-glutamate ligase / coenzyme F420-1:gamma-L-glutamate ligase: AMYBAR_000934.
Step 6: Coenzyme F420-1 <=> Coenzyme F420. Coenzyme F420-1 + GTP + L-Glutamate <=> Coenzyme F420 + GDP + Orthophosphate (R09400, EC 6.3.2.34). Catalysed by dehydro coenzyme F420 reductase / coenzyme F420-0:L-glutamate ligase / coenzyme F420-1:gamma-L-glutamate ligase: AMYBAR_000934.

[Reaction sequence 12 (genes listed for only part of it)]
Step 1: trans-Cinnamate <=> cis-3-(3-Carboxyethenyl)-3,5-cyclohexadiene-1,2-diol. trans-Cinnamate + Oxygen + NADH + H+ <=> cis-3-(3-Carboxyethenyl)-3,5-cyclohexadiene-1,2-diol + NAD+ (R06783, EC 1.14.12.19). Catalysed by 3-phenylpropionate/trans-cinnamate dioxygenase ferredoxin reductase component: AMYBAR_005190, AMYBAR_005986.
Step 2: cis-3-(3-Carboxyethenyl)-3,5-cyclohexadiene-1,2-diol <=> trans-2,3-Dihydroxycinnamate. Reaction R06785. No gene is listed for this step.
Step 3: From the substrate of step 1: trans-Cinnamate => trans-3-Hydroxycinnamate. Reaction R06781. No gene is listed for this step.
Step 4: trans-3-Hydroxycinnamate <=> trans-2,3-Dihydroxycinnamate. trans-3-Hydroxycinnamate + Oxygen + NADH + H+ <=> trans-2,3-Dihydroxycinnamate + H2O + NAD+ (R06787, EC 1.14.13.127). Catalysed by 3-(3-hydroxy-phenyl)propionate hydroxylase: AMYBAR_003101.
Step 5: trans-2,3-Dihydroxycinnamate <=> 2-Hydroxy-6-ketononatrienedioate. Reaction R06788. No gene is listed for this step.
Step 6: 2-Hydroxy-6-ketononatrienedioate <=> 2-Hydroxy-2,4-pentadienoate. Reaction R06789. No gene is listed for this step.
Step 7: 2-Hydroxy-2,4-pentadienoate <=> 4-Hydroxy-2-oxopentanoate. 2-Hydroxy-2,4-pentadienoate + H2O <=> 4-Hydroxy-2-oxopentanoate (R02601, EC 4.2.1.80). Catalysed by 2-keto-4-pentenoate hydratase: AMYBAR_003321, AMYBAR_004109, AMYBAR_006043.
Step 8: 4-Hydroxy-2-oxopentanoate <=> Acetaldehyde. Acetaldehyde + Pyruvate <=> 4-Hydroxy-2-oxopentanoate (R00750, EC 4.1.3.39). Catalysed by 4-hydroxy 2-oxovalerate aldolase: dmpG (AMYBAR_002778), dmpG (AMYBAR_003319).
Step 9: Acetaldehyde <=> Acetyl-CoA. Acetaldehyde + CoA + NAD+ <=> Acetyl-CoA + NADH + H+ (R00228, EC 1.2.1.10). Catalysed by acetaldehyde dehydrogenase: AMYBAR_002777, AMYBAR_003320.

[Reaction sequence 13 (genes listed for only part of it)]
Step 1: Catechol <=> cis,cis-Muconate. Catechol + Oxygen <=> cis,cis-Muconate (R00817, EC 1.13.11.1). Catalysed by catechol 1,2-dioxygenase: AMYBAR_003128.
Step 2: cis,cis-Muconate <=> (S)-5-Oxo-2,5-dihydrofuran-2-acetate. Reaction R06989. No gene is listed for this step.
Step 3: (S)-5-Oxo-2,5-dihydrofuran-2-acetate <=> 2-Oxo-2,3-dihydrofuran-5-acetate (R06990, EC 5.3.3.4). Catalysed by muconolactone D-isomerase: AMYBAR_005487.
Step 4: 2-Oxo-2,3-dihydrofuran-5-acetate <=> 3-Oxoadipate. 2-Oxo-2,3-dihydrofuran-5-acetate + H2O <=> 3-Oxoadipate (R02991, EC 3.1.1.24). Catalysed by 3-oxoadipate enol-lactonase: pcaD (AMYBAR_006015).

[Reaction sequence 14]
Step 1: Nitrate <=> Nitrite. Nitrite + Acceptor + H2O <=> Nitrate + Reduced acceptor (R00798, EC 1.7.99.-). Catalysed by assimilatory nitrate reductase electron transfer subunit: AMYBAR_001003, AMYBAR_004716; assimilatory nitrate reductase catalytic subunit: AMYBAR_001002, AMYBAR_004715.
Step 2: Nitrite <=> Ammonia. Ammonia + 3 NAD+ + 2 H2O <=> Nitrite + 3 NADH + 3 H+ (R00787, EC 1.7.1.15). Catalysed by nitrite reductase (NADH) large subunit: nirB (AMYBAR_001005); nitrite reductase (NADH) small subunit: nirD (AMYBAR_001006).

[Further reactions]
Acetyl-CoA <=> Malonyl-CoA. ATP + Acetyl-CoA + HCO3- <=> ADP + Orthophosphate + Malonyl-CoA (R00742, EC 6.4.1.2). Catalysed by acetyl-CoA/propionyl-CoA/long-chain acyl-CoA carboxylase, biotin carboxylase, biotin carboxyl carrier protein: AMYBAR_000838.
3-Hydroxypropionyl-CoA <=> Propenoyl-CoA. 3-Hydroxypropionyl-CoA <=> Propenoyl-CoA + H2O (R03045, EC 4.2.1.17). Catalysed by enoyl-CoA hydratase: AMYBAR_000491, AMYBAR_002435, AMYBAR_003969, AMYBAR_004037, AMYBAR_004659, AMYBAR_004668, AMYBAR_006134; 3-hydroxyacyl-CoA dehydrogenase / enoyl-CoA hydratase / 3-hydroxybutyryl-CoA epimerase: AMYBAR_006279.
3-Methylfumaryl-CoA <=> (3S)-Citramalyl-CoA. 3-Methylfumaryl-CoA + H2O <=> (3S)-Citramalyl-CoA (R09282, EC 4.2.1.153). Catalysed by 3-methylfumaryl-CoA hydratase: AMYBAR_001928.
(3S)-Citramalyl-CoA <=> Acetyl-CoA + Pyruvate (R00237, EC 4.1.3.25). Catalysed by malyl-CoA/(S)-citramalyl-CoA lyase: AMYBAR_000058.
Crotonoyl-CoA <=> (S)-3-Hydroxybutanoyl-CoA. (S)-3-Hydroxybutanoyl-CoA <=> Crotonoyl-CoA + H2O (R03026, EC 4.2.1.17). Catalysed by enoyl-CoA hydratase: AMYBAR_000491, AMYBAR_002435, AMYBAR_003969, AMYBAR_004037, AMYBAR_004659, AMYBAR_004668, AMYBAR_006134; 3-hydroxyacyl-CoA dehydrogenase / enoyl-CoA hydratase / 3-hydroxybutyryl-CoA epimerase: AMYBAR_006279.
(S)-3-Hydroxybutanoyl-CoA <=> Acetoacetyl-CoA. (S)-3-Hydroxybutanoyl-CoA + NAD+ <=> Acetoacetyl-CoA + NADH + H+ (R01975, EC 1.1.1.35). Catalysed by 3-hydroxyacyl-CoA dehydrogenase / enoyl-CoA hydratase / 3-hydroxybutyryl-CoA epimerase: AMYBAR_006279.
2-Hydroxymuconate <=> gamma-Oxalocrotonate (R03966, EC 5.3.2.6). Catalysed by 4-oxalocrotonate tautomerase: AMYBAR_000880.
2-Hydroxy-5-methyl-cis,cis-muconate <=> 2-Oxo-5-methyl-cis-muconate (R05389, EC 5.3.2.6). Catalysed by 4-oxalocrotonate tautomerase: AMYBAR_000880.
5-Aminopentanoate <=> 5-Oxopentanoate. 5-Aminopentanoate + 2-Oxoglutarate <=> 5-Oxopentanoate + L-Glutamate (R02274, EC 2.6.1.48). Catalysed by 4-aminobutyrate aminotransferase / (S)-3-amino-2-methylpropionate transaminase / 5-aminovalerate transaminase: gabT (AMYBAR_001477).
5-Oxopentanoate <=> Glutarate. 5-Oxopentanoate + NAD+ + H2O <=> Glutarate + NADH + H+ (R02401, EC 1.2.1.20). Catalysed by succinate-semialdehyde dehydrogenase / glutarate-semialdehyde dehydrogenase: AMYBAR_000276, AMYBAR_001476, AMYBAR_003925, AMYBAR_005607, AMYBAR_006271.
(S)-2-Hydroxyglutarate <=> 2-Oxoglutarate. (S)-2-Hydroxyglutarate + Quinone <=> 2-Oxoglutarate + Hydroquinone (R12217, EC 1.1.5.13). Catalysed by (S)-2-hydroxyglutarate dehydrogenase: lhgO (AMYBAR_000166).
Glutaryl-CoA <=> Crotonoyl-CoA. Glutaryl-CoA + Electron-transferring flavoprotein <=> Crotonoyl-CoA + Reduced electron-transferring flavoprotein + CO2 (R02488, EC 1.3.8.6). Catalysed by glutaryl-CoA dehydrogenase: AMYBAR_001737, AMYBAR_002991, AMYBAR_006660.
p-Tolualdehyde <=> Toluate. p-Tolualdehyde + NADP+ + H2O <=> Toluate + NADPH + H+ (R05289, EC 1.2.1.28). Catalysed by benzaldehyde dehydrogenase (NAD): AMYBAR_004327, AMYBAR_004860.
2-Methylbenzaldehyde <=> o-Toluate. 2-Methylbenzaldehyde + NADP+ + H2O <=> o-Toluate + NADPH + H+ (R05663, EC 1.2.1.28). Catalysed by benzaldehyde dehydrogenase (NAD): AMYBAR_004327, AMYBAR_004860.
3-Methylbenzaldehyde <=> m-Methylbenzoate. 3-Methylbenzaldehyde + NADP+ + H2O <=> m-Methylbenzoate + NADPH + H+ (R05664, EC 1.2.1.28). Catalysed by benzaldehyde dehydrogenase (NAD): AMYBAR_004327, AMYBAR_004860.
Acetate <=> Acetyl-CoA. ATP + Acetate + CoA <=> AMP + Diphosphate + Acetyl-CoA (R00235, EC 6.2.1.1). Catalysed by acetyl-CoA synthetase: AMYBAR_002791, AMYBAR_002938, AMYBAR_003381, acs (AMYBAR_006977).
10-Formyltetrahydrofolate <=> 5,10-Methenyltetrahydrofolate. 5,10-Methenyltetrahydrofolate + H2O <=> 10-Formyltetrahydrofolate + H+ (R01655, EC 3.5.4.9). Catalysed by methylenetetrahydrofolate dehydrogenase (NADP+) / methenyltetrahydrofolate cyclohydrolase: AMYBAR_000738, AMYBAR_005642.
5,10-Methenyltetrahydrofolate <=> 5,10-Methylenetetrahydrofolate. 5,10-Methylenetetrahydrofolate + NADP+ <=> 5,10-Methenyltetrahydrofolate + NADPH (R01220, EC 1.5.1.5). Catalysed by methylenetetrahydrofolate dehydrogenase (NADP+) / methenyltetrahydrofolate cyclohydrolase: AMYBAR_000738, AMYBAR_005642.
5,10-Methylenetetrahydrofolate <=> 5-Methyltetrahydrofolate. 5-Methyltetrahydrofolate + NAD+ <=> 5,10-Methylenetetrahydrofolate + NADH + H+ (R07168, EC 1.5.1.54). Catalysed by methylenetetrahydrofolate reductase (NADH): AMYBAR_002613, AMYBAR_005769.
Maleic acid <=> Fumarate (R01087, EC 5.2.1.1). Catalysed by maleate isomerase: AMYBAR_000164, AMYBAR_003620, AMYBAR_006265.
Phosphoenolpyruvate <=> (2R)-O-Phospho-3-sulfolactate. (2R)-O-Phospho-3-sulfolactate <=> Sulfite + Phosphoenolpyruvate (R07476, EC 4.4.1.19). Catalysed by phosphosulfolactate synthase: AMYBAR_004382.

Name of this pathway: Microbial metabolism in diverse environments - Amycolatopsis bartoniae
KEGG pathway abar01120
Class: Pathway map
